Metabolite Repair in an organism or community that the file does not name
Subsystem of SRR9275343.asm1 (Gibbons-Lab/2021_microbiome_course_data), a genome-scale metabolic model of an organism or community that the file does not name. It holds 8 reactions and 2 genes.
The model file names no subsystems; reactions are grouped by the subsystem or pathway that their identifiers have in BiGG, VMH, KEGG or MetaCyc, so a group may be only a fragment of its pathway.

reaction | equation | compartment | EC | gene rule | PMID
NADHHR: NADH hydratase | H2O + NADH -> (R)-NADHX | cytosol | - | k79_49_7 (can also be spontaneous) | -
NADHXE: NADHX epimerase | Adenosine 5'-(3-{5-[(2S)-5-carbamoyl-2-hydroxy-3,4-dihydropyridin-1-yl]-5-deoxy-?-D-ribofuranosyl} dihydrogen diphosphate) <-> (R)-NADHX | cytosol | - | k79_61_44 | -
NADHHS: NADH hydratase | H2O + NADH -> Adenosine 5'-(3-{5-[(2S)-5-carbamoyl-2-hydroxy-3,4-dihydropyridin-1-yl]-5-deoxy-?-D-ribofuranosyl} dihydrogen diphosphate) | cytosol | - | k79_49_7 (can also be spontaneous) | -
NADHXD: NADHX dehydratase | ADP + Adenosine 5'-(3-{5-[(2S)-5-carbamoyl-2-hydroxy-3,4-dihydropyridin-1-yl]-5-deoxy-?-D-ribofuranosyl} dihydrogen diphosphate) -> AMP + H+ + NADH + Phosphate | cytosol | - | k79_61_44 | -
NADPHHR: NADPH hydratase | H2O + NADPH -> (R)-NADPHX | cytosol | - | k79_49_7 (can also be spontaneous) | -
NADPHXE: NADPHX epimerase | (R)-NADPHX <-> (S)-NADPHX | cytosol | - | k79_61_44 | -
NADPHXD: NADPHX dehydratase | ADP + (S)-NADPHX -> AMP + H+ + NADPH + Phosphate | cytosol | - | k79_61_44 | -
NADPHHS: NADPH hydratase | H2O + NADPH -> (S)-NADPHX | cytosol | - | k79_49_7 (can also be spontaneous) | -

Genes: k79_49_7, k79_61_44